A KEGG organism pathway
Organism: Chlamydia trachomatis G/SotonG1 (Prokaryotes > Bacteria > Chlamydiota > Chlamydia)
Genes are placed on KEGG's reference pathway by orthology. The organism may not use every step.

## Reaction sequence 1
Step 1: Acetyl-[acyl-carrier protein] + Malonyl-[acyl-carrier protein] => Acetoacetyl-[acp]. Acetyl-[acyl-carrier protein] + Malonyl-[acyl-carrier protein] <=> Acetoacetyl-[acp] + CO2 + Acyl-carrier protein (R04355, EC 2.3.1.179). Catalysed by 3-oxoacyl-[acyl-carrier-protein] synthase II: SOTONG1_00824.
Step 2: Acetoacetyl-[acp] <=> (3R)-3-Hydroxybutanoyl-[acyl-carrier protein]. (3R)-3-Hydroxybutanoyl-[acyl-carrier protein] + NADP+ <=> Acetoacetyl-[acp] + NADPH + H+ (R04533, EC 1.1.1.100). Catalysed by 3-oxoacyl-[acyl-carrier protein] reductase: SOTONG1_00246.
Step 3: (3R)-3-Hydroxybutanoyl-[acyl-carrier protein] <=> But-2-enoyl-[acyl-carrier protein]. (3R)-3-Hydroxybutanoyl-[acyl-carrier protein] <=> But-2-enoyl-[acyl-carrier protein] + H2O (R04428, EC 4.2.1.59). Catalysed by 3-hydroxyacyl-[acyl-carrier-protein] dehydratase: SOTONG1_00564.
Step 4: But-2-enoyl-[acyl-carrier protein] <=> Butyryl-[acp]. Butyryl-[acp] + NAD+ <=> But-2-enoyl-[acyl-carrier protein] + NADH + H+ (R04429, EC 1.3.1.9). Catalysed by enoyl-[acyl-carrier protein] reductase I: SOTONG1_00105. Alternatively: Butyryl-[acp] + NADP+ <=> But-2-enoyl-[acyl-carrier protein] + NADPH + H+ (R04430, EC 1.3.1.10). Catalysed by enoyl-[acyl-carrier protein] reductase I: SOTONG1_00105.
Step 5: Butyryl-[acp] + Malonyl-[acyl-carrier protein] => 3-Oxohexanoyl-[acp]. Butyryl-[acp] + Malonyl-[acyl-carrier protein] <=> 3-Oxohexanoyl-[acp] + CO2 + Acyl-carrier protein (R04952, EC 2.3.1.179). Catalysed by 3-oxoacyl-[acyl-carrier-protein] synthase II: SOTONG1_00824.
Step 6: 3-Oxohexanoyl-[acp] <=> (3R)-3-Hydroxyhexanoyl-[acyl-carrier protein]. (3R)-3-Hydroxyhexanoyl-[acyl-carrier protein] + NADP+ <=> 3-Oxohexanoyl-[acp] + NADPH + H+ (R04953, EC 1.1.1.100). Catalysed by 3-oxoacyl-[acyl-carrier protein] reductase: SOTONG1_00246.
Step 7: (3R)-3-Hydroxyhexanoyl-[acyl-carrier protein] <=> trans-Hex-2-enoyl-[acp]. (3R)-3-Hydroxyhexanoyl-[acyl-carrier protein] <=> trans-Hex-2-enoyl-[acp] + H2O (R04954, EC 4.2.1.59). Catalysed by 3-hydroxyacyl-[acyl-carrier-protein] dehydratase: SOTONG1_00564.
Step 8: trans-Hex-2-enoyl-[acp] <=> Hexanoyl-[acp]. Hexanoyl-[acp] + NAD+ <=> trans-Hex-2-enoyl-[acp] + NADH + H+ (R04955, EC 1.3.1.9). Catalysed by enoyl-[acyl-carrier protein] reductase I: SOTONG1_00105. Alternatively: Hexanoyl-[acp] + NADP+ <=> trans-Hex-2-enoyl-[acp] + NADPH + H+ (R04956, EC 1.3.1.10). Catalysed by enoyl-[acyl-carrier protein] reductase I: SOTONG1_00105.
Step 9: Hexanoyl-[acp] + Malonyl-[acyl-carrier protein] => 3-Oxooctanoyl-[acp]. Hexanoyl-[acp] + Malonyl-[acyl-carrier protein] <=> 3-Oxooctanoyl-[acp] + CO2 + Acyl-carrier protein (R04957, EC 2.3.1.179). Catalysed by 3-oxoacyl-[acyl-carrier-protein] synthase II: SOTONG1_00824.
Step 10: 3-Oxooctanoyl-[acp] <=> (3R)-3-Hydroxyoctanoyl-[acyl-carrier protein]. (3R)-3-Hydroxyoctanoyl-[acyl-carrier protein] + NADP+ <=> 3-Oxooctanoyl-[acp] + NADPH + H+ (R04536, EC 1.1.1.100). Catalysed by 3-oxoacyl-[acyl-carrier protein] reductase: SOTONG1_00246.
Step 11: (3R)-3-Hydroxyoctanoyl-[acyl-carrier protein] <=> trans-Oct-2-enoyl-[acp]. (3R)-3-Hydroxyoctanoyl-[acyl-carrier protein] <=> trans-Oct-2-enoyl-[acp] + H2O (R04537, EC 4.2.1.59). Catalysed by 3-hydroxyacyl-[acyl-carrier-protein] dehydratase: SOTONG1_00564.
Step 12: trans-Oct-2-enoyl-[acp] <=> Octanoyl-[acp]. Octanoyl-[acp] + NAD+ <=> trans-Oct-2-enoyl-[acp] + NADH + H+ (R04958, EC 1.3.1.9). Catalysed by enoyl-[acyl-carrier protein] reductase I: SOTONG1_00105. Alternatively: Octanoyl-[acp] + NADP+ <=> trans-Oct-2-enoyl-[acp] + NADPH + H+ (R04959, EC 1.3.1.10). Catalysed by enoyl-[acyl-carrier protein] reductase I: SOTONG1_00105.
Step 13: Octanoyl-[acp] + Malonyl-[acyl-carrier protein] => 3-Oxodecanoyl-[acp]. Octanoyl-[acp] + Malonyl-[acyl-carrier protein] <=> 3-Oxodecanoyl-[acp] + CO2 + Acyl-carrier protein (R04960, EC 2.3.1.179). Catalysed by 3-oxoacyl-[acyl-carrier-protein] synthase II: SOTONG1_00824.
Step 14: 3-Oxodecanoyl-[acp] <=> (3R)-3-Hydroxydecanoyl-[acyl-carrier protein]. (3R)-3-Hydroxydecanoyl-[acyl-carrier protein] + NADP+ <=> 3-Oxodecanoyl-[acp] + NADPH (R04534, EC 1.1.1.100). Catalysed by 3-oxoacyl-[acyl-carrier protein] reductase: SOTONG1_00246.
Step 15: (3R)-3-Hydroxydecanoyl-[acyl-carrier protein] <=> trans-Dec-2-enoyl-[acp]. (3R)-3-Hydroxydecanoyl-[acyl-carrier protein] <=> trans-Dec-2-enoyl-[acp] + H2O (R04535, EC 4.2.1.59). Catalysed by 3-hydroxyacyl-[acyl-carrier-protein] dehydratase: SOTONG1_00564.
Step 16: trans-Dec-2-enoyl-[acp] <=> Decanoyl-[acp]. Decanoyl-[acp] + NAD+ <=> trans-Dec-2-enoyl-[acp] + NADH + H+ (R04961, EC 1.3.1.9). Catalysed by enoyl-[acyl-carrier protein] reductase I: SOTONG1_00105. Alternatively: Decanoyl-[acp] + NADP+ <=> trans-Dec-2-enoyl-[acp] + NADPH + H+ (R04962, EC 1.3.1.10). Catalysed by enoyl-[acyl-carrier protein] reductase I: SOTONG1_00105.
Step 17: Decanoyl-[acp] + Malonyl-[acyl-carrier protein] => 3-Oxododecanoyl-[acp]. Decanoyl-[acp] + Malonyl-[acyl-carrier protein] <=> 3-Oxododecanoyl-[acp] + CO2 + Acyl-carrier protein (R04963, EC 2.3.1.179). Catalysed by 3-oxoacyl-[acyl-carrier-protein] synthase II: SOTONG1_00824.
Step 18: 3-Oxododecanoyl-[acp] <=> (3R)-3-Hydroxydodecanoyl-[acyl-carrier protein]. (3R)-3-Hydroxydodecanoyl-[acyl-carrier protein] + NADP+ <=> 3-Oxododecanoyl-[acp] + NADPH + H+ (R04964, EC 1.1.1.100). Catalysed by 3-oxoacyl-[acyl-carrier protein] reductase: SOTONG1_00246.
Step 19: (3R)-3-Hydroxydodecanoyl-[acyl-carrier protein] <=> trans-Dodec-2-enoyl-[acp]. (3R)-3-Hydroxydodecanoyl-[acyl-carrier protein] <=> trans-Dodec-2-enoyl-[acp] + H2O (R04965, EC 4.2.1.59). Catalysed by 3-hydroxyacyl-[acyl-carrier-protein] dehydratase: SOTONG1_00564.
Step 20: trans-Dodec-2-enoyl-[acp] <=> Dodecanoyl-[acyl-carrier protein]. Dodecanoyl-[acyl-carrier protein] + NAD+ <=> trans-Dodec-2-enoyl-[acp] + NADH + H+ (R04724, EC 1.3.1.9). Catalysed by enoyl-[acyl-carrier protein] reductase I: SOTONG1_00105. Alternatively: Dodecanoyl-[acyl-carrier protein] + NADP+ <=> trans-Dodec-2-enoyl-[acp] + NADPH + H+ (R04725, EC 1.3.1.10). Catalysed by enoyl-[acyl-carrier protein] reductase I: SOTONG1_00105.
Step 21: Dodecanoyl-[acyl-carrier protein] + Malonyl-[acyl-carrier protein] => 3-Oxotetradecanoyl-[acp]. Dodecanoyl-[acyl-carrier protein] + Malonyl-[acyl-carrier protein] <=> 3-Oxotetradecanoyl-[acp] + CO2 + Acyl-carrier protein (R04726, EC 2.3.1.179). Catalysed by 3-oxoacyl-[acyl-carrier-protein] synthase II: SOTONG1_00824.
Step 22: 3-Oxotetradecanoyl-[acp] <=> (3R)-3-Hydroxytetradecanoyl-[acyl-carrier protein]. (3R)-3-Hydroxytetradecanoyl-[acyl-carrier protein] + NADP+ <=> 3-Oxotetradecanoyl-[acp] + NADPH + H+ (R04566, EC 1.1.1.100). Catalysed by 3-oxoacyl-[acyl-carrier protein] reductase: SOTONG1_00246.
Step 23: (3R)-3-Hydroxytetradecanoyl-[acyl-carrier protein] <=> trans-Tetradec-2-enoyl-[acp]. (3R)-3-Hydroxytetradecanoyl-[acyl-carrier protein] <=> trans-Tetradec-2-enoyl-[acp] + H2O (R04568, EC 4.2.1.59). Catalysed by 3-hydroxyacyl-[acyl-carrier-protein] dehydratase: SOTONG1_00564.
Step 24: trans-Tetradec-2-enoyl-[acp] <=> Tetradecanoyl-[acp]. Tetradecanoyl-[acp] + NAD+ <=> trans-Tetradec-2-enoyl-[acp] + NADH + H+ (R04966, EC 1.3.1.9). Catalysed by enoyl-[acyl-carrier protein] reductase I: SOTONG1_00105. Alternatively: Tetradecanoyl-[acp] + NADP+ <=> trans-Tetradec-2-enoyl-[acp] + NADPH + H+ (R04967, EC 1.3.1.10). Catalysed by enoyl-[acyl-carrier protein] reductase I: SOTONG1_00105.
Step 25: Tetradecanoyl-[acp] + Malonyl-[acyl-carrier protein] => 3-Oxohexadecanoyl-[acp]. Tetradecanoyl-[acp] + Malonyl-[acyl-carrier protein] <=> 3-Oxohexadecanoyl-[acp] + CO2 + Acyl-carrier protein (R04968, EC 2.3.1.179). Catalysed by 3-oxoacyl-[acyl-carrier-protein] synthase II: SOTONG1_00824.
Step 26: 3-Oxohexadecanoyl-[acp] <=> (3R)-3-Hydroxypalmitoyl-[acyl-carrier protein]. (3R)-3-Hydroxypalmitoyl-[acyl-carrier protein] + NADP+ <=> 3-Oxohexadecanoyl-[acp] + NADPH + H+ (R04543, EC 1.1.1.100). Catalysed by 3-oxoacyl-[acyl-carrier protein] reductase: SOTONG1_00246.
Step 27: (3R)-3-Hydroxypalmitoyl-[acyl-carrier protein] <=> trans-Hexadec-2-enoyl-[acp]. (3R)-3-Hydroxypalmitoyl-[acyl-carrier protein] <=> trans-Hexadec-2-enoyl-[acp] + H2O (R04544, EC 4.2.1.59). Catalysed by 3-hydroxyacyl-[acyl-carrier-protein] dehydratase: SOTONG1_00564.
Step 28: trans-Hexadec-2-enoyl-[acp] <=> Hexadecanoyl-[acp]. Hexadecanoyl-[acp] + NAD+ <=> trans-Hexadec-2-enoyl-[acp] + NADH + H+ (R04969, EC 1.3.1.9). Catalysed by enoyl-[acyl-carrier protein] reductase I: SOTONG1_00105. Alternatively: Hexadecanoyl-[acp] + NADP+ <=> trans-Hexadec-2-enoyl-[acp] + NADPH + H+ (R04970, EC 1.3.1.10). Catalysed by enoyl-[acyl-carrier protein] reductase I: SOTONG1_00105.

## Reaction sequence 2 (genes listed for only part of it)
Step 1: Acetyl-CoA <=> Malonyl-CoA. ATP + Acetyl-CoA + HCO3- <=> ADP + Orthophosphate + Malonyl-CoA (R00742, EC 6.4.1.2). Catalysed by acetyl-CoA carboxylase, biotin carboxylase subunit: SOTONG1_00125; acetyl-CoA carboxylase carboxyl transferase subunit alpha: SOTONG1_00274; acetyl-CoA carboxylase carboxyl transferase subunit beta: SOTONG1_00302; acetyl-CoA carboxylase biotin carboxyl carrier protein: SOTONG1_00124.
Step 2: Malonyl-CoA => Malonyl-[acyl-carrier protein]. Malonyl-CoA + Acyl-carrier protein <=> CoA + Malonyl-[acyl-carrier protein] (R01626, EC 2.3.1.39). Catalysed by [acyl-carrier-protein] S-malonyltransferase: SOTONG1_00247.
Step 3: From the substrate of step 1: Acetyl-CoA => Acetyl-[acyl-carrier protein]. Reaction R01624. No gene is listed for this step.
Step 4: Acetyl-[acyl-carrier protein] + Malonyl-[acyl-carrier protein] => Acetoacetyl-[acp]. Reaction R04355 (SOTONG1_00824), as in step 1 of reaction sequence 1.
- Alternative to steps 3-4: Acetyl-CoA + Malonyl-[acyl-carrier protein] => Acetoacetyl-[acp]. Acetyl-CoA + Malonyl-[acyl-carrier protein] <=> Acetoacetyl-[acp] + CoA + CO2 (R10707, EC 2.3.1.180). Catalysed by 3-oxoacyl-[acyl-carrier-protein] synthase III: SOTONG1_00248.

## Further reactions
- Acyl-[acyl-carrier protein] + Malonyl-[acyl-carrier protein] => 3-Oxoacyl-[acyl-carrier protein]. Acyl-[acyl-carrier protein] + Malonyl-[acyl-carrier protein] <=> 3-Oxoacyl-[acyl-carrier protein] + CO2 + Acyl-carrier protein (R02768, EC 2.3.1.179). Catalysed by 3-oxoacyl-[acyl-carrier-protein] synthase II: SOTONG1_00824.
- 3-Oxoacyl-[acyl-carrier protein] <=> (3R)-3-Hydroxyacyl-[acyl-carrier protein]. (3R)-3-Hydroxyacyl-[acyl-carrier protein] + NADP+ <=> 3-Oxoacyl-[acyl-carrier protein] + NADPH + H+ (R02767, EC 1.1.1.100). Catalysed by 3-oxoacyl-[acyl-carrier protein] reductase: SOTONG1_00246.
- (3R)-3-Hydroxyacyl-[acyl-carrier protein] <=> trans-2,3-Dehydroacyl-[acyl-carrier protein]. (3R)-3-Hydroxyacyl-[acyl-carrier protein] <=> trans-2,3-Dehydroacyl-[acyl-carrier protein] + H2O (R10208, EC 4.2.1.59). Catalysed by 3-hydroxyacyl-[acyl-carrier-protein] dehydratase: SOTONG1_00564.
- trans-2,3-Dehydroacyl-[acyl-carrier protein] <=> Acyl-[acyl-carrier protein]. Acyl-[acyl-carrier protein] + NAD+ <=> trans-2,3-Dehydroacyl-[acyl-carrier protein] + NADH + H+ (R01403, EC 1.3.1.9). Catalysed by enoyl-[acyl-carrier protein] reductase I: SOTONG1_00105.
- trans-2,3-Dehydroacyl-[acyl-carrier protein] <=> Acyl-[acyl-carrier protein]. Acyl-[acyl-carrier protein] + NADP+ <=> trans-2,3-Dehydroacyl-[acyl-carrier protein] + NADPH + H+ (R01404, EC 1.3.1.10). Catalysed by enoyl-[acyl-carrier protein] reductase I: SOTONG1_00105.
- Hexadecanoyl-[acp] + Malonyl-[acyl-carrier protein] => 3-Oxostearoyl-[acp]. Hexadecanoyl-[acp] + Malonyl-[acyl-carrier protein] <=> 3-Oxostearoyl-[acp] + Acyl-carrier protein + CO2 (R07762, EC 2.3.1.179). Catalysed by 3-oxoacyl-[acyl-carrier-protein] synthase II: SOTONG1_00824.
- 3-Oxostearoyl-[acp] <=> (3R)-3-Hydroxyoctadecanoyl-[acyl-carrier protein]. 3-Oxostearoyl-[acp] + NADPH + H+ <=> (3R)-3-Hydroxyoctadecanoyl-[acyl-carrier protein] + NADP+ (R07763, EC 1.1.1.100). Catalysed by 3-oxoacyl-[acyl-carrier protein] reductase: SOTONG1_00246.
- (3R)-3-Hydroxyoctadecanoyl-[acyl-carrier protein] <=> (2E)-Octadecenoyl-[acp]. (3R)-3-Hydroxyoctadecanoyl-[acyl-carrier protein] <=> (2E)-Octadecenoyl-[acp] + H2O (R07764, EC 2.3.1.-, 4.2.1.-). Catalysed by 3-hydroxyacyl-[acyl-carrier-protein] dehydratase: SOTONG1_00564.
- (2E)-Octadecenoyl-[acp] <=> Octadecanoyl-[acyl-carrier protein]. (2E)-Octadecenoyl-[acp] + NADH + H+ <=> Octadecanoyl-[acyl-carrier protein] + NAD+ (R07765, EC 1.3.1.9). Catalysed by enoyl-[acyl-carrier protein] reductase I: SOTONG1_00105.

## Other genes on the map
- SOTONG1_00245: acyl carrier protein [K02078]

The pathway described above: Fatty acid biosynthesis - Chlamydia trachomatis G/SotonG1
KEGG pathway ctrg00061
Class: Metabolism > Lipid metabolism

## Modules complete in this genome
- Fatty acid biosynthesis, initiation (M00082)
- Fatty acid biosynthesis, elongation (M00083)
